One subsystem of Path2Models BMID000000140634, a genome-scale metabolic model of Rickettsia rickettsii str. Hauke: 3 reactions and 1 gene.
The model assigns no subsystems; reactions are grouped by the KEGG pathway of their KEGG reaction, so a group may be only a fragment of its pathway. Arrows are two-way because the pipeline did not curate directions.

- H2O + 1D-myo-inositol 3-phosphate(2-) <-> myo-inositol + phosphate in the intracellular. 1D-myo-Inositol 3-phosphate phosphohydrolase (EC 3.1.3.25), encoded by RPM_01815.
- H2O + 1D-myo-inositol 4-phosphate(2-) <-> myo-inositol + phosphate in the intracellular. 1D-myo-Inositol 4-phosphate phosphohydrolase (EC 3.1.3.25), encoded by RPM_01815.
- H2O + 1D-myo-inositol 1-phosphate(2-) <-> myo-inositol + phosphate in the intracellular. 1D-myo-Inositol 1-phosphate phosphohydrolase (EC 3.1.3.25), encoded by RPM_01815.

Subsystem: Inositol phosphate metabolism